Pathway: Tryptophan metabolism - Clostridium botulinum A3 Loch Maree
KEGG pathway cbl00380
Organism: Clostridium botulinum A3 Loch Maree (Prokaryotes > Bacteria > Clostridia > Clostridium)
Derived from the reference map by orthology, which does not show that the pathway is active here.
Class: Metabolism > Amino acid metabolism

## Reactions
* 3-Hydroxyanthranilate => Cinnavalininate. 2 3-Hydroxyanthranilate + 4 Oxygen <=> Cinnavalininate + 2 Superoxide + 2 Hydrogen peroxide + 2 H+ (R02670, EC 1.11.1.6). Catalysed by catalase: CLK_2255.
* Indole-3-acetaldehyde => Indole-3-acetate. Indole-3-acetaldehyde + NAD+ + H2O <=> Indole-3-acetate + NADH + H+ (R02678, EC 1.2.1.3). Catalysed by aldehyde dehydrogenase (NAD+): CLK_0542.
* Indolepyruvate => (R)-(Indol-3-yl)lactate. (R)-(Indol-3-yl)lactate + NAD+ <=> Indolepyruvate + NADH + H+ (R12256, EC 1.1.1.110). Catalysed by aromatic 2-oxoacid reductase: CLK_2700.
* 3-Hydroxykynurenamine => 4,8-Dihydroxyquinoline. 3-Hydroxykynurenamine + Oxygen <=> 4,8-Dihydroxyquinoline + Ammonia + Hydrogen peroxide (R04907, EC 1.4.3.4). Catalysed by monoamine oxidase: CLK_0635.
* 2-Oxoadipate => Glutaryl-CoA. 2-Oxoadipate + CoA + NAD+ <=> Glutaryl-CoA + CO2 + NADH + H+ (R01933, EC 1.2.1.-). Catalysed by dihydrolipoyl dehydrogenase: lpdA (CLK_0101), acoL (CLK_1098).
* Acetoacetyl-CoA => Acetyl-CoA. 2 Acetyl-CoA <=> CoA + Acetoacetyl-CoA (R00238, EC 2.3.1.9). Catalysed by acetyl-CoA C-acetyltransferase: CLK_2598.
* 5-Hydroxykynurenamine => 4,6-Dihydroxyquinoline. 5-Hydroxykynurenamine + H2O + Oxygen <=> 4,6-Dihydroxyquinoline + Ammonia + Hydrogen peroxide + H2O (R04908, EC 1.4.3.4). Catalysed by monoamine oxidase: CLK_0635.
* Serotonin => 5-Hydroxyindoleacetaldehyde. Serotonin + H2O + Oxygen <=> 5-Hydroxyindoleacetaldehyde + Ammonia + Hydrogen peroxide (R02908, EC 1.4.3.4). Catalysed by monoamine oxidase: CLK_0635.
* 5-Hydroxyindoleacetaldehyde => 5-Hydroxyindoleacetate. 5-Hydroxyindoleacetaldehyde + NAD+ + H2O <=> 5-Hydroxyindoleacetate + H+ + NADH (R04903, EC 1.2.1.3). Catalysed by aldehyde dehydrogenase (NAD+): CLK_0542.
* Tryptamine => Indole-3-acetaldehyde. Tryptamine + H2O + Oxygen <=> Indole-3-acetaldehyde + Ammonia + Hydrogen peroxide (R02173, EC 1.4.3.4). Catalysed by monoamine oxidase: CLK_0635.
